Propanoate metabolism - Escherichia coli K-12 DH10B
KEGG pathway ecd00640
Organism: Escherichia coli K-12 DH10B (Prokaryotes > Bacteria > Enterobacteria > Escherichia)
The steps and any description are KEGG's general ones. This genome's genes are matched to them by orthology.
Class: Metabolism > Carbohydrate metabolism

## Reactions
- Propenoyl-CoA <=> 3-Hydroxypropionyl-CoA. 3-Hydroxypropionyl-CoA <=> Propenoyl-CoA + H2O (R03045, EC 4.2.1.17). Catalysed by enoyl-CoA hydratase: paaF (ECDH10B_1518); 3-hydroxyacyl-CoA dehydrogenase / enoyl-CoA hydratase / 3-hydroxybutyryl-CoA epimerase: fadJ (ECDH10B_2504); 3-hydroxyacyl-CoA dehydrogenase / enoyl-CoA hydratase / 3-hydroxybutyryl-CoA epimerase / enoyl-CoA isomerase: fadB (ECDH10B_4035).
- (Z)-But-2-ene-1,2,3-tricarboxylate <=> (2S,3R)-3-Hydroxybutane-1,2,3-tricarboxylate. (2S,3R)-3-Hydroxybutane-1,2,3-tricarboxylate <=> (Z)-But-2-ene-1,2,3-tricarboxylate + H2O (R04425, EC 4.2.1.99). Catalysed by aconitate hydratase 2 / 2-methylisocitrate dehydratase: acnB (ECDH10B_0098); aconitate hydratase A / 2-methylisocitrate dehydratase: acnA (ECDH10B_1393).
- (2S,3R)-3-Hydroxybutane-1,2,3-tricarboxylate <=> Succinate. (2S,3R)-3-Hydroxybutane-1,2,3-tricarboxylate <=> Pyruvate + Succinate (R00409, EC 4.1.3.30). Catalysed by isocitrate/methylisocitrate lyase: aceA (ECDH10B_4204).
- Propanoyl-CoA <=> Propionyladenylate. Propionyladenylate + CoA <=> AMP + Propanoyl-CoA (R00926, EC 6.2.1.1). Catalysed by acetyl-CoA synthetase: acs (ECDH10B_4259).
- Propionyladenylate <=> Propanoate. ATP + Propanoate <=> Diphosphate + Propionyladenylate (R01354, EC 6.2.1.1). Catalysed by acetyl-CoA synthetase: acs.
- Propanoyl phosphate <=> Propanoyl-CoA. Propanoyl-CoA + Orthophosphate <=> Propanoyl phosphate + CoA (R00921, EC 2.3.1.8). Catalysed by phosphate acetyltransferase: pta (ECDH10B_2459).
- 2-Oxobutanoate <=> Propanoyl-CoA. 2-Oxobutanoate + CoA <=> Propanoyl-CoA + Formate (R06987, EC 2.3.1.54). Catalysed by formate C-acetyltransferase: pflB (ECDH10B_0973), tdcE (ECDH10B_3288).
- Enzyme N6-(dihydrolipoyl)lysine => Enzyme N6-(lipoyl)lysine. Enzyme N6-(dihydrolipoyl)lysine + NAD+ <=> Enzyme N6-(lipoyl)lysine + NADH + H+ (R07618, EC 1.8.1.4). Catalysed by dihydrolipoyl dehydrogenase: lpd (ECDH10B_0096).
- Propanoate <=> Propanoyl phosphate. ATP + Propanoate <=> ADP + Propanoyl phosphate (R01353, EC 2.7.2.1, 2.7.2.15). Catalysed by acetate kinase: ackA (ECDH10B_2458); propionate kinase: tdcD (ECDH10B_3289).
- Propenoyl-CoA => Propanoyl-CoA. Propanoyl-CoA + NADP+ <=> Propenoyl-CoA + NADPH + H+ (R00919, EC 1.3.1.-). Catalysed by acrylyl-CoA reductase (NADPH): yhdH (ECDH10B_3429).
- beta-Alanine <=> 3-Oxopropanoate. beta-Alanine + 2-Oxoglutarate <=> 3-Oxopropanoate + L-Glutamate (R00908, EC 2.6.1.19). Catalysed by 4-aminobutyrate aminotransferase: puuE (ECDH10B_1419); 4-aminobutyrate aminotransferase / (S)-3-amino-2-methylpropionate transaminase / 5-aminovalerate transaminase: gabT (ECDH10B_2829).
- Acetyl-CoA => Malonyl-CoA. ATP + Acetyl-CoA + HCO3- <=> ADP + Orthophosphate + Malonyl-CoA (R00742, EC 6.4.1.2). Catalysed by acetyl-CoA carboxylase, biotin carboxylase subunit: accC (ECDH10B_3431); acetyl-CoA carboxylase carboxyl transferase subunit alpha: accA (ECDH10B_0165); acetyl-CoA carboxylase carboxyl transferase subunit beta: accD (ECDH10B_2478); acetyl-CoA carboxylase biotin carboxyl carrier protein: accB (ECDH10B_3430).
- (S)-Methylmalonyl-CoA => Propanoyl-CoA. (S)-Methylmalonyl-CoA <=> Propanoyl-CoA + CO2 (R00923, EC 4.1.1.-). Catalysed by methylmalonyl-CoA decarboxylase: ygfG (ECDH10B_3094).
- Succinate <=> Succinyl-CoA. ATP + Succinate + CoA <=> ADP + Orthophosphate + Succinyl-CoA (R00405, EC 6.2.1.5). Catalysed by succinyl-CoA synthetase alpha subunit: sucD (ECDH10B_0795); succinyl-CoA synthetase beta subunit: sucC (ECDH10B_0794).
- Glycerone phosphate => Methylglyoxal. Glycerone phosphate <=> Methylglyoxal + Orthophosphate (R01016, EC 4.2.3.3). Catalysed by methylglyoxal synthase: mgsA (ECDH10B_1033).
- Methylglyoxal => Hydroxyacetone. Methylglyoxal + NADPH + H+ <=> Hydroxyacetone + NADP+ (R02528, EC 1.1.1.-). Catalysed by NADP-dependent alcohol dehydrogenase: yqhD (ECDH10B_3186).
- Hydroxyacetone => Propane-1,2-diol. Propane-1,2-diol + NAD+ <=> Hydroxyacetone + NADH + H+ (R10717, EC 1.1.1.6). Catalysed by glycerol dehydrogenase: gldA (ECDH10B_4134).
- Propane-1,2-diol <=> (S)-Lactaldehyde. Propane-1,2-diol + NAD+ <=> (S)-Lactaldehyde + NADH + H+ (R02257, EC 1.1.1.77). Catalysed by lactaldehyde reductase: fucO (ECDH10B_2968).
- Methylglyoxal => Hydroxyacetone. Methylglyoxal + NADH + H+ <=> Hydroxyacetone + NAD+ (R10718, EC 1.1.1.-). Catalysed by methylglyoxal reductase: ydjG (ECDH10B_1909).
- (S)-Lactaldehyde <=> Methylglyoxal. (S)-Lactaldehyde + NAD+ <=> Methylglyoxal + NADH + H+ (R10715, EC 1.1.1.6). Catalysed by glycerol dehydrogenase: gldA.
